One subsystem of Male whole body metabolic reconstruction, Harvey. (Digital-Metabolic-Twin-Centre/gpuGEM), a genome-scale metabolic model of Homo sapiens: 47122 reactions and 439 genes (part 21 of 230).
The model file names no subsystems; reactions are grouped by the subsystem or pathway that their identifiers have in BiGG, VMH, KEGG or MetaCyc, so a group may be only a fragment of its pathway.

reaction | equation | compartment | EC | gene rule | PMID
(continued) ATP5MF and ATP5ME and ATP5PB) or (ATP5MG and NSF and ATP5MC1 and ATP5MF and ATP5PD and ATP5PF and ATP5ME and ATP5PB) or (ATP5MG and NSF and ATP5PD and ATP5PF and ATP5MC2 and ATP5PB and ATP5MF and ATP5ME) or (NSF and ATP5MF and ATP5PB and ATP5PD and ATP5PF and ATP5ME and ATP5MC3 and ATP5MG) or (ATP5MG and ATP5MC2 and NSF and ATP5PD and ATP5MF and ATP5PB and ATP5PF and ATP5ME) or (NSF and ATP5MF and ATP5PB and ATP5PD and ATP5ME and ATP5MC3 and ATP5MG and ATP5PF) or (ATP5MC2 and NSF and ATP5PB and ATP5PD and ATP5ME and ATP5MG and ATP5MF and ATP5PF) or (ATP5MC3 and NSF and ATP5MF and ATP5PB and ATP5PD and ATP5ME and ATP5MG and ATP5PF) or (NSF and ATP5PD and ATP5PF and ATP5ME and ATP5MC3 and ATP5PB and ATP5MG and ATP5MF) or (NSF and ATP5PB and ATP5PF and ATP5PD and ATP5ME and ATP5MC3 and ATP5MG and ATP5MF) or (ATP5MG and NSF and ATP5PD and ATP5MF and ATP5PB and ATP5PF and ATP5MC1 and ATP5ME) or (NSF and ATP5MF and ATP5PB and ATP5PD and ATP5MC1 and ATP5ME and ATP5MG and ATP5PF) or (NSF and ATP5MF and ATP5PB and ATP5PD and ATP5ME and ATP5MG and ATP5PF and ATP5MC3) or (ATP5MG and NSF and ATP5PD and ATP5PF and ATP5MC2 and ATP5MF and ATP5ME and ATP5PB) or (ATP5MG and NSF and ATP5MC1 and ATP5MF and ATP5PB and ATP5PD and ATP5PF and ATP5ME) or (ATP5MG and ATP5MC2 and NSF and ATP5PD and ATP5PF and ATP5MF and ATP5ME and ATP5PB) or (NSF and ATP5PB and ATP5PD and ATP5PF and ATP5ME and ATP5MG and ATP5MC2 and ATP5MF) or (ATP5MG and NSF and ATP5PD and ATP5MF and ATP5PF and ATP5MC2 and ATP5PB and ATP5ME) or (ATP5MC3 and NSF and ATP5PD and ATP5ME and ATP5PB and ATP5MG and ATP5MF and ATP5PF) or (ATP5MG and ATP5MC2 and NSF and ATP5PD and ATP5MF and ATP5PF and ATP5PB and ATP5ME) or (NSF and ATP5PB and ATP5PD and ATP5ME and ATP5MG and ATP5MF and ATP5MC3 and ATP5PF) or (ATP5MC2 and NSF and ATP5PB and ATP5PD and ATP5PF and ATP5ME and ATP5MG and ATP5MF) or (ATP5MG and NSF and ATP5PD and ATP5MF and ATP5PF and ATP5MC3 and ATP5ME and ATP5PB) or (NSF and ATP5PB and ATP5PD and ATP5ME and ATP5MG and ATP5PF and ATP5MC3 and ATP5MF) or (ATP5MG and NSF and ATP5PD and ATP5MF and ATP5PB and ATP5PF and ATP5ME and ATP5MC3) or (ATP5MG and NSF and ATP5PD and ATP5MF and ATP5PB and ATP5PF and ATP5ME and ATP5MC3) or (ATP5MC3 and NSF and ATP5PB and ATP5PD and ATP5ME and ATP5MG and ATP5PF and ATP5MF) or (ATP5MC3 and ATP5MG and NSF and ATP5PD and ATP5MF and ATP5PB and ATP5PF and ATP5ME) or (NSF and ATP5PB and ATP5PD and ATP5MC1 and ATP5ME and ATP5MG and ATP5MF and ATP5PF) or (ATP5MG and NSF and ATP5PD and ATP5MF and ATP5MC3 and ATP5PF and ATP5ME and ATP5PB) or (NSF and ATP5PD and ATP5PF and ATP5ME and ATP5MC3 and ATP5PB and ATP5MG and ATP5MF) or (ATP5MG and NSF and ATP5PD and ATP5MF and ATP5PB and ATP5MC3 and ATP5PF and ATP5ME) or (ATP5MG and NSF and ATP5PD and ATP5PF and ATP5MF and ATP5ME and ATP5MC3 and ATP5PB) or (NSF and ATP5PB and ATP5PD and ATP5ME and ATP5MC3 and ATP5MG and ATP5MF and ATP5PF) or (ATP5MG and ATP5MC2 and NSF and ATP5PD and ATP5PB and ATP5PF and ATP5MF and ATP5ME) or (NSF and ATP5PF and ATP5PB and ATP5PD and ATP5MC1 and ATP5ME and ATP5MG and ATP5MF) or (ATP5MC3 and NSF and ATP5PD and ATP5PF and ATP5ME and ATP5PB and ATP5MG and ATP5MF) or (ATP5MG and ATP5MC2 and NSF and ATP5PD and ATP5MF and ATP5PF and ATP5ME and ATP5PB) or (ATP5MG and NSF and ATP5PD and ATP5PB and ATP5MF and ATP5MC3 and ATP5PF and ATP5ME) or (ATP5MG and NSF and ATP5PD and ATP5MF and ATP5PB and ATP5PF and ATP5MC3 and ATP5ME) or (NSF and ATP5PB and ATP5PD and ATP5PF and ATP5ME and ATP5MG and ATP5MC2 and ATP5MF) or (ATP5MG and NSF and ATP5PD and ATP5PB and ATP5MF and ATP5MC2 and ATP5PF and ATP5ME) or (ATP5MC3 and ATP5MG and NSF and ATP5PD and ATP5MF and ATP5PF and ATP5ME and ATP5PB) or (NSF and ATP5MF and ATP5PD and ATP5ME and ATP5PB and ATP5MG and ATP5MC2 and ATP5PF) or (NSF and ATP5PB and ATP5PD and ATP5PF and ATP5MC1 and ATP5ME and ATP5MG and ATP5MF) or (ATP5MC2 and NSF and ATP5MF and ATP5PB and ATP5PD and ATP5ME and ATP5MG and ATP5PF) or (ATP5MC3 and ATP5MG and NSF and ATP5PD and ATP5PB and ATP5PF and ATP5MF and ATP5ME) or (ATP5MC3 and ATP5MG and NSF and ATP5PD and ATP5MF and ATP5PF and ATP5ME and ATP5PB) or (ATP5MG and NSF and ATP5PD and ATP5PB and ATP5MF and ATP5MC1 and ATP5PF and ATP5ME) or (ATP5MG and NSF and ATP5PD and ATP5MF and ATP5MC2 and ATP5PB and ATP5PF and ATP5ME) or (ATP5MG and NSF and ATP5MC1 and ATP5PD and ATP5PB and ATP5MF and ATP5PF and ATP5ME) or (ATP5MC3 and ATP5MG and NSF and ATP5PD and ATP5MF and ATP5PB and ATP5PF and ATP5ME) or (ATP5MG and NSF and ATP5MC1 and ATP5PD and ATP5MF and ATP5PB and ATP5PF and ATP5ME) or (ATP5MG and NSF and ATP5PD and ATP5MF and ATP5PB and ATP5PF and ATP5MC1 and ATP5ME) or (ATP5MG and NSF and ATP5PD and ATP5MF and ATP5PF and ATP5ME and ATP5MC3 and ATP5PB) or (ATP5MC2 and NSF and ATP5PB and ATP5PD and ATP5PF and ATP5ME and ATP5MG and ATP5MF) or (ATP5MG and NSF and ATP5MC1 and ATP5PD and ATP5PB and ATP5MF and ATP5PF and ATP5ME) or (NSF and ATP5MF and ATP5PB and ATP5PD and ATP5ME and ATP5MC3 and ATP5MG and ATP5PF) or (NSF and ATP5PB and ATP5PD and ATP5ME and ATP5MC3 and ATP5MG and ATP5PF and ATP5MF) or (ATP5MG and NSF and ATP5MC1 and ATP5PB and ATP5PD and ATP5PF and ATP5MF and ATP5ME) or (ATP5MC3 and ATP5MG and NSF and ATP5PD and ATP5PB and ATP5PF and ATP5MF and ATP5ME) or (ATP5MG and NSF and ATP5PD and ATP5MF and ATP5PF and ATP5MC1 and ATP5ME and ATP5PB) or (ATP5MG and NSF and ATP5MC1 and ATP5PB and ATP5MF and ATP5PD and ATP5PF and ATP5ME) or (ATP5MC3 and NSF and ATP5MF and ATP5PD and ATP5PF and ATP5ME and ATP5PB and ATP5MG) or (ATP5MG and NSF and ATP5PD and ATP5PB and ATP5PF and ATP5MF and ATP5MC3 and ATP5ME) or (ATP5MG and NSF and ATP5PD and ATP5MF and ATP5PF and ATP5MC1 and ATP5ME and ATP5PB) or (ATP5MG and NSF and ATP5PD and ATP5PB and ATP5MF and ATP5PF and ATP5ME and ATP5MC3) or (ATP5MG and NSF and ATP5PD and ATP5MF and ATP5MC2 and ATP5PF and ATP5ME and ATP5PB) or (NSF and ATP5PB and ATP5PD and ATP5ME and ATP5MG and ATP5MC2 and ATP5MF and ATP5PF) or (NSF and ATP5MF and ATP5PB and ATP5PD and ATP5PF and ATP5ME and ATP5MG and ATP5MC3) or (ATP5MG and NSF and ATP5PD and ATP5PB and ATP5MF and ATP5MC2 and ATP5PF and ATP5ME) or (ATP5MC2 and NSF and ATP5MF and ATP5PB and ATP5PD and ATP5PF and ATP5ME and ATP5MG) or (NSF and ATP5MF and ATP5PB and ATP5PD and ATP5MC1 and ATP5ME and ATP5MG and ATP5PF) or (NSF and ATP5MF and ATP5PF and ATP5PD and ATP5ME and ATP5PB and ATP5MG and ATP5MC2) or (ATP5MG and NSF and ATP5MC1 and ATP5PD and ATP5MF and ATP5PF and ATP5ME and ATP5PB) or (ATP5MG and NSF and ATP5MC1 and ATP5PD and ATP5PF and ATP5MF and ATP5ME and ATP5PB) or (ATP5MG and NSF and ATP5PD and ATP5PF and ATP5MF and ATP5MC1 and ATP5ME and ATP5PB) or (ATP5MG and NSF and ATP5PD and ATP5MF and ATP5MC1 and ATP5PF and ATP5ME and ATP5PB) or (ATP5MG and NSF and ATP5MC1 and ATP5PD and ATP5PF and ATP5MF and ATP5ME and ATP5PB) or (ATP5MC2 and NSF and ATP5PD and ATP5ME and ATP5PB and ATP5MG and ATP5PF and ATP5MF) or (ATP5MG and NSF and ATP5PD and ATP5MF and ATP5PB and ATP5MC1 and ATP5PF and ATP5ME) or (NSF and ATP5PD and ATP5ME and ATP5MC3 and ATP5PB and ATP5MG and ATP5MF and ATP5PF) or (ATP5MG and NSF and ATP5PD and ATP5MF and ATP5PB and ATP5PF and ATP5MC3 and ATP5ME) or (ATP5MG and ATP5MC2 and NSF and ATP5PD and ATP5PB and ATP5MF and ATP5PF and ATP5ME) or (ATP5MG and NSF and ATP5PD and ATP5PB and ATP5MF and ATP5PF and ATP5MC3 and ATP5ME) or (ATP5MG and NSF and ATP5PD and ATP5PF and ATP5MF and ATP5MC3 and ATP5ME and ATP5PB) or (ATP5MG and ATP5MC2 and NSF and ATP5PD and ATP5MF and ATP5PB and ATP5PF and ATP5ME) or (ATP5MC3 and NSF and ATP5MF and ATP5PB and ATP5PD and ATP5PF and ATP5ME and ATP5MG) or (ATP5MG and NSF and ATP5PD and ATP5PB and ATP5PF and ATP5MF and ATP5ME and ATP5MC3) or (ATP5MC3 and NSF and ATP5PB and ATP5PD and ATP5ME and ATP5MG and ATP5MF and ATP5PF) or (ATP5MC3 and ATP5MG and NSF and ATP5PD and ATP5MF and ATP5PB and ATP5PF and ATP5ME) or (ATP5MC2 and NSF and ATP5PD and ATP5ME and ATP5PB and ATP5MG and ATP5MF and ATP5PF) or (NSF and ATP5PB and ATP5PD and ATP5MC1 and ATP5ME and ATP5MG and ATP5PF and ATP5MF) or (NSF and ATP5MF and ATP5PD and ATP5ME and ATP5MC3 and ATP5PB and ATP5MG and ATP5PF) or (ATP5MG and NSF and ATP5PD and ATP5MC2 and ATP5MF and ATP5PF and ATP5ME and ATP5PB) or (NSF and ATP5PF and ATP5PB and ATP5PD and ATP5ME and ATP5MG and ATP5MC3 and ATP5MF) or (ATP5MG and NSF and ATP5PD and ATP5PB and ATP5PF and ATP5MC2 and ATP5MF and ATP5ME) or (ATP5MC3 and ATP5MG and NSF and ATP5PD and ATP5MF and ATP5PF and ATP5ME and ATP5PB) or (ATP5MG and NSF and ATP5MC1 and ATP5MF and ATP5PB and ATP5PD and ATP5PF and ATP5ME) or (ATP5MC3 and ATP5MG and NSF and ATP5PD and ATP5MF and ATP5PF and ATP5ME and ATP5PB) or (ATP5MC3 and NSF and ATP5MF and ATP5PD and ATP5ME and ATP5PB and ATP5MG and ATP5PF) or (ATP5MG and ATP5MC2 and NSF and ATP5PD and ATP5PB and ATP5MF and ATP5PF and ATP5ME) or (NSF and ATP5MF and ATP5PD and ATP5ME and ATP5MC3 and ATP5PB and ATP5MG and ATP5PF) or (NSF and ATP5MF and ATP5PD and ATP5MC1 and ATP5ME and ATP5PB and ATP5MG and ATP5PF) or (NSF and ATP5MF and ATP5PD and ATP5MC1 and ATP5ME and ATP5PB and ATP5MG and ATP5PF) or (NSF and ATP5PB and ATP5PD and ATP5ME and ATP5MG and ATP5MF and ATP5MC3 and ATP5PF) or (ATP5MG and NSF and ATP5PD and ATP5MF and ATP5PF and ATP5PB and ATP5ME and ATP5MC3) or (ATP5MG and NSF and ATP5PD and ATP5MF and ATP5PB and ATP5PF and ATP5ME and ATP5MC3) or (ATP5MG and NSF and ATP5PD and ATP5PB and ATP5MF and ATP5PF and ATP5ME and ATP5MC3) or (NSF and ATP5PB and ATP5PD and ATP5MC1 and ATP5ME and ATP5MG and ATP5MF and ATP5PF) or (ATP5MG and NSF and ATP5MC1 and ATP5PD and ATP5PB and ATP5PF and ATP5MF and ATP5ME) or (ATP5MC2 and NSF and ATP5MF and ATP5PD and ATP5ME and ATP5PB and ATP5MG and ATP5PF) or (NSF and ATP5PB and ATP5PD and ATP5ME and ATP5MC3 and ATP5MG and ATP5MF and ATP5PF) or (ATP5MG and NSF and ATP5PD and ATP5PF and ATP5MF and ATP5PB and ATP5MC1 and ATP5ME) or (NSF and ATP5PB and ATP5PD and ATP5PF and ATP5ME and ATP5MC3 and ATP5MG and ATP5MF) or (NSF and ATP5PD and ATP5ME and ATP5PB and ATP5MG and ATP5MC2 and ATP5MF and ATP5PF) or (NSF and ATP5MF and ATP5PB and ATP5PD and ATP5ME and ATP5MG and ATP5PF and ATP5MC3) or (ATP5MG and ATP5MC2 and NSF and ATP5PD and ATP5MF and ATP5PF and ATP5ME and ATP5PB) or (ATP5MG and NSF and ATP5PD and ATP5PF and ATP5MF and ATP5MC2 and ATP5ME and ATP5PB) or (NSF and ATP5PB and ATP5PD and ATP5MC1 and ATP5ME and ATP5MG and ATP5MF and ATP5PF) or (NSF and ATP5MF and ATP5PB and ATP5PD and ATP5PF and ATP5ME and ATP5MG and ATP5MC2) or (ATP5MG and NSF and ATP5PD and ATP5MF and ATP5PB and ATP5MC3 and ATP5PF and ATP5ME) or (ATP5MC3 and NSF and ATP5PD and ATP5PF and ATP5ME and ATP5PB and ATP5MG and ATP5MF) or (NSF and ATP5MF and ATP5PB and ATP5PD and ATP5PF and ATP5ME and ATP5MC3 and ATP5MG) or (NSF and ATP5MF and ATP5PD and ATP5ME and ATP5PB and ATP5MG and ATP5MC2 and ATP5PF) or (ATP5MG and NSF and ATP5MC1 and ATP5MF and ATP5PD and ATP5PF and ATP5ME and ATP5PB) or (ATP5MG and ATP5MC2 and NSF and ATP5PD and ATP5MF and ATP5PB and ATP5PF and ATP5ME) or (ATP5MG and NSF and ATP5PD and ATP5PB and ATP5MF and ATP5MC3 and ATP5PF and ATP5ME) or (ATP5MG and ATP5MC2 and NSF and ATP5PD and ATP5PB and ATP5PF and ATP5MF and ATP5ME) or (ATP5MC3 and NSF and ATP5PB and ATP5PD and ATP5ME and ATP5MG and ATP5MF and ATP5PF) or (ATP5MG and NSF and ATP5MC1 and ATP5PD and ATP5PB and ATP5MF and ATP5PF and ATP5ME) or (ATP5MG and NSF and ATP5MC1 and ATP5PD and ATP5MF and ATP5PB and ATP5PF and ATP5ME) or (ATP5MG and NSF and ATP5MC1 and ATP5PB and ATP5MF and ATP5PD and ATP5PF and ATP5ME) or (ATP5MG and NSF and ATP5PD and ATP5PB and ATP5MC2 and ATP5PF and ATP5MF and ATP5ME) or (NSF and ATP5PB and ATP5PF and ATP5PD and ATP5ME and ATP5MG and ATP5MC2 and ATP5MF) or (ATP5MC3 and ATP5MG and NSF and ATP5PD and ATP5MF and ATP5PF and ATP5ME and ATP5PB) or (ATP5MC3 and ATP5MG and NSF and ATP5PD and ATP5PB and ATP5MF and ATP5PF and ATP5ME) or (ATP5MG and NSF and ATP5PD and ATP5PF and ATP5PB and ATP5MF and ATP5ME and ATP5MC3) or (ATP5MC2 and NSF and ATP5PF and ATP5PB and ATP5PD and ATP5ME and ATP5MG and ATP5MF) or (NSF and ATP5MF and ATP5PD and ATP5MC1 and ATP5ME and ATP5PB and ATP5MG and ATP5PF) or (ATP5MG and NSF and ATP5MC1 and ATP5MF and ATP5PF and ATP5PB and ATP5PD and ATP5ME) or (NSF and ATP5PF and ATP5PB and ATP5PD and ATP5ME and ATP5MG and ATP5MC2 and ATP5MF) or (ATP5MG and NSF and ATP5MC1 and ATP5PD and ATP5MF and ATP5PF and ATP5ME and ATP5PB) or (ATP5MG and NSF and ATP5PD and ATP5PF and ATP5PB and ATP5MF and ATP5MC1 and ATP5ME) or (ATP5MG and NSF and ATP5MC1 and ATP5PD and ATP5MF and ATP5PB and ATP5PF and ATP5ME) or (ATP5MC3 and ATP5MG and NSF and ATP5PD and ATP5MF and ATP5PF and ATP5ME and ATP5PB) or (ATP5MC3 and ATP5MG and NSF and ATP5PD and ATP5PB and ATP5MF and ATP5PF and ATP5ME)or (ATP5MG and NSF and ATP5PD and ATP5PF and ATP5MF and ATP5MC3 and ATP5ME and ATP5PB) or (NSF and ATP5PB and ATP5PD and ATP5ME and ATP5MC3 and ATP5MG and ATP5MF and ATP5PF) or (ATP5MG and NSF and ATP5PD and ATP5MF and ATP5MC2 and ATP5PF and ATP5ME and ATP5PB) or (ATP5MG and NSF and ATP5MC1 and ATP5PD and ATP5MF and ATP5PB and ATP5PF and ATP5ME) or (ATP5MG and NSF and ATP5MC1 and ATP5PB and ATP5PD and ATP5MF and ATP5PF and ATP5ME) or (ATP5MG and NSF and ATP5PD and ATP5MF and ATP5PF and ATP5ME and ATP5MC3 and ATP5PB) or (ATP5MC3 and ATP5MG and NSF and ATP5PD and ATP5MF and ATP5PF and ATP5ME and ATP5PB) or (ATP5MC2 and NSF and ATP5MF and ATP5PB and ATP5PD and ATP5ME and ATP5MG and ATP5PF) or (NSF and ATP5PD and ATP5ME and ATP5PB and ATP5MG and ATP5MC2 and ATP5PF and ATP5MF) or (ATP5MG and NSF and ATP5PD and ATP5MF and ATP5PF and ATP5MC1 and ATP5ME and ATP5PB) or (ATP5MG and NSF and ATP5MC1 and ATP5PD and ATP5MF and ATP5PF and ATP5ME and ATP5PB) or (ATP5MG and NSF and ATP5PD and ATP5MF and ATP5PF and ATP5ME and ATP5MC3 and ATP5PB) or (ATP5MG and NSF and ATP5PD and ATP5MC2 and ATP5PB and ATP5MF and ATP5PF and ATP5ME) or (ATP5MC3 and NSF and ATP5PB and ATP5PF and ATP5PD and ATP5ME and ATP5MG and ATP5MF) or (ATP5MG and NSF and ATP5MC1 and ATP5PD and ATP5MF and ATP5PF and ATP5ME and ATP5PB) or (ATP5MC3 and NSF and ATP5PB and ATP5PD and ATP5PF and ATP5ME and ATP5MG and ATP5MF) or (ATP5MC2 and NSF and ATP5PD and ATP5ME and ATP5PB and ATP5MG and ATP5PF and ATP5MF) or (ATP5MG and NSF and ATP5PD and ATP5MF and ATP5PB and ATP5PF and ATP5ME and ATP5MC3) or (ATP5MG and NSF and ATP5PD and ATP5MF and ATP5MC2 and ATP5PF and ATP5ME and ATP5PB) or (ATP5MG and ATP5MC2 and NSF and ATP5PD and ATP5MF and ATP5PF and ATP5ME and ATP5PB) or (ATP5MG and NSF and ATP5PD and ATP5MF and ATP5PB and ATP5PF and ATP5MC1 and ATP5ME) or (NSF and ATP5PB and ATP5PD and ATP5PF and ATP5ME and ATP5MG and ATP5MF and ATP5MC3) or (ATP5MG and NSF and ATP5PD and ATP5PB and ATP5MF and ATP5PF and ATP5ME and ATP5MC3) or (ATP5MC2 and NSF and ATP5PF and ATP5PD and ATP5ME and ATP5PB and ATP5MG and ATP5MF) or (NSF and ATP5PB and ATP5PD and ATP5ME and ATP5MC3 and ATP5MG and ATP5PF and ATP5MF) or (ATP5MG and ATP5MC2 and NSF and ATP5PD and ATP5PB and ATP5MF and ATP5PF and ATP5ME) or (ATP5MG and ATP5MC2 and NSF and ATP5PD and ATP5MF and ATP5PB and ATP5PF and ATP5ME) or (ATP5MG and NSF and ATP5PD and ATP5PF and ATP5MF and ATP5MC1 and ATP5ME and ATP5PB) or (ATP5MG and NSF and ATP5MC1 and ATP5PD and ATP5MF and ATP5PF and ATP5ME and ATP5PB) or (ATP5MG and NSF and ATP5MC1 and ATP5MF and ATP5PB and ATP5PD and ATP5PF and ATP5ME) or (NSF and ATP5PB and ATP5PD and ATP5ME and ATP5MG and ATP5PF and ATP5MC3 and ATP5MF) or (ATP5MG and NSF and ATP5MC1 and ATP5PD and ATP5MF and ATP5PB and ATP5PF and ATP5ME) or (NSF and ATP5PD and ATP5ME and ATP5PB and ATP5MG and ATP5MC2 and ATP5PF and ATP5MF) or (ATP5MC3 and ATP5MG and NSF and ATP5PD and ATP5PF and ATP5PB and ATP5MF and ATP5ME) or (ATP5MG and NSF and ATP5MC1 and ATP5PB and ATP5MF and ATP5PD and ATP5PF and ATP5ME) or (NSF and ATP5PB and ATP5PD and ATP5PF and ATP5ME and ATP5MC3 and ATP5MG and ATP5MF) or (NSF and ATP5PF and ATP5PB and ATP5PD and ATP5MC1 and ATP5ME and ATP5MG and ATP5MF) or (ATP5MG and NSF and ATP5PD and ATP5MF and ATP5PB and ATP5PF and ATP5MC2 and ATP5ME) or (ATP5MG and NSF and ATP5PD and ATP5PF and ATP5MF and ATP5PB and ATP5MC3 and ATP5ME) or (ATP5MG and NSF and ATP5PD and ATP5MF and ATP5PB and ATP5PF and ATP5MC3 and ATP5ME) or (NSF and ATP5PD and ATP5PF and ATP5ME and ATP5PB and ATP5MG and ATP5MF and ATP5MC3) or (NSF and ATP5MF and ATP5PD and ATP5ME and ATP5PB and ATP5MG and ATP5MC2 and ATP5PF) or (NSF and ATP5MF and ATP5PF and ATP5PB and ATP5PD and ATP5ME and ATP5MG and ATP5MC3) or (NSF and ATP5PB and ATP5PD and ATP5ME and ATP5MG and ATP5MC2 and ATP5PF and ATP5MF) or (ATP5MC2 and NSF and ATP5MF and ATP5PB and ATP5PD and ATP5ME and ATP5MG and ATP5PF) or (ATP5MC3 and NSF and ATP5PB and ATP5PF and ATP5PD and ATP5ME and ATP5MG and ATP5MF) or (NSF and ATP5PB and ATP5PD and ATP5MC1 and ATP5ME and ATP5MG and ATP5MF and ATP5PF) or (ATP5MG and NSF and ATP5PD and ATP5PB and ATP5PF and ATP5MF and ATP5MC1 and ATP5ME) or (NSF and ATP5PB and ATP5PD and ATP5ME and ATP5MG and ATP5MC2 and ATP5MF and ATP5PF) or (NSF and ATP5MF and ATP5PB and ATP5PD and ATP5MC1 and ATP5ME and ATP5MG and ATP5PF) or (ATP5MG and NSF and ATP5PD and ATP5MF and ATP5PF and ATP5MC3 and ATP5ME and ATP5PB) or (NSF and ATP5PD and ATP5ME and ATP5PB and ATP5MG and ATP5MC2 and ATP5MF and ATP5PF) or (ATP5MG and NSF and ATP5PD and ATP5PB and ATP5PF and ATP5MF and ATP5MC1 and ATP5ME) or (ATP5MG and NSF and ATP5MC1 and ATP5MF and ATP5PB and ATP5PD and ATP5PF and ATP5ME) or (NSF and ATP5MF and ATP5PB and ATP5PD and ATP5ME and ATP5MG and ATP5PF and ATP5MC3) or (NSF and ATP5PB and ATP5PD and ATP5MC1 and ATP5ME and ATP5MG and ATP5MF and ATP5PF) or (ATP5MG and NSF and ATP5MC1 and ATP5MF and ATP5PF and ATP5PD and ATP5ME and ATP5PB) or (ATP5MG and NSF and ATP5PD and ATP5PB and ATP5MC2 and ATP5MF and ATP5PF and ATP5ME) or (NSF and ATP5PB and ATP5PD and ATP5PF and ATP5ME and ATP5MG and ATP5MF and ATP5MC3) or (ATP5MC2 and NSF and ATP5PF and ATP5PD and ATP5ME and ATP5PB and ATP5MG and ATP5MF) or (ATP5MG and NSF and ATP5MC1 and ATP5MF and ATP5PB and ATP5PD and ATP5PF and ATP5ME) or (NSF and ATP5PB and ATP5PD and ATP5ME and ATP5MC3 and ATP5MG and ATP5MF and ATP5PF) or (NSF and ATP5PB and ATP5PD and ATP5MC1 and ATP5ME and ATP5MG and ATP5PF and ATP5MF) or (ATP5MG and NSF and ATP5PD and ATP5MF and ATP5PF and ATP5ME and ATP5MC3 and ATP5PB) or (ATP5MG and NSF and ATP5PD and ATP5MC2 and ATP5MF and ATP5PF and ATP5ME and ATP5PB) or (ATP5MG and NSF and ATP5MC1 and ATP5PD and ATP5MF and ATP5PF and ATP5ME and ATP5PB) or (NSF and ATP5PB and ATP5PD and ATP5ME and ATP5MG and ATP5MC2 and ATP5MF and ATP5PF) or (NSF and ATP5MF and ATP5PF and ATP5PD and ATP5ME and ATP5MC3 and ATP5PB and ATP5MG) or (ATP5MC3 and NSF and ATP5PF and ATP5PB and ATP5PD and ATP5ME and ATP5MG and ATP5MF) or (NSF and ATP5PB and ATP5PD and ATP5ME and ATP5MG and ATP5PF and ATP5MC3 and ATP5MF) or (ATP5MC3 and NSF and ATP5PD and ATP5ME and ATP5PB and ATP5MG and ATP5PF and ATP5MF) or (ATP5MG and NSF and ATP5MC1 and ATP5PD and ATP5MF and ATP5PB and ATP5PF and ATP5ME) or (ATP5MG and ATP5MC2 and NSF and ATP5PD and ATP5PB and ATP5MF and ATP5PF and ATP5ME) or (ATP5MG and ATP5MC2 and NSF and ATP5PD and ATP5MF and ATP5PF and ATP5ME and ATP5PB) or (ATP5MC2 and NSF and ATP5PB and ATP5PD and ATP5ME and ATP5MG and ATP5PF and ATP5MF) or (NSF and ATP5MF and ATP5PF and ATP5PD and ATP5MC1 and ATP5ME and ATP5PB and ATP5MG) or (ATP5MG and NSF and ATP5PD and ATP5MF and ATP5PF and ATP5MC3 and ATP5ME and ATP5PB) or (ATP5MG and ATP5MC2 and NSF and ATP5PD and ATP5MF and ATP5PB and ATP5PF and ATP5ME) or (ATP5MG and ATP5MC2 and NSF and ATP5PD and ATP5PB and ATP5PF and ATP5MF and ATP5ME) or (ATP5MC3 and ATP5MG and NSF and ATP5PD and ATP5PB and ATP5MF and ATP5PF and ATP5ME) or (ATP5MC3 and NSF and ATP5MF and ATP5PB and ATP5PD and ATP5ME and ATP5MG and ATP5PF) or (NSF and ATP5PB and ATP5PD and ATP5ME and ATP5MC3 and ATP5MG and ATP5PF and ATP5MF) or (NSF and ATP5PF and ATP5PD and ATP5ME and ATP5PB and ATP5MG and ATP5MC3 and ATP5MF) or (ATP5MC2 and NSF and ATP5PD and ATP5PF and ATP5ME and ATP5PB and ATP5MG and ATP5MF) or (ATP5MG and NSF and ATP5PD and ATP5MF and ATP5PB and ATP5PF and ATP5MC3 and ATP5ME) or (NSF and ATP5MF and ATP5PB and ATP5PF and ATP5PD and ATP5ME and ATP5MG and ATP5MC3) or (NSF and ATP5PD and ATP5ME and ATP5PB and ATP5MG and ATP5PF and ATP5MC3 and ATP5MF) or (ATP5MG and NSF and ATP5PD and ATP5MF and ATP5PB and ATP5MC1 and ATP5PF and ATP5ME) or (ATP5MC2 and NSF and ATP5MF and ATP5PB and ATP5PD and ATP5ME and ATP5MG and ATP5PF) or (ATP5MG and NSF and ATP5PD and ATP5PB and ATP5MF and ATP5PF and ATP5ME and ATP5MC3) or (NSF and ATP5MF and ATP5PB and ATP5PD and ATP5ME and ATP5MG and ATP5MC2 and ATP5PF) or (NSF and ATP5PB and ATP5PD and ATP5ME and ATP5MG and ATP5MC3 and ATP5MF and ATP5PF) or (ATP5MG and NSF and ATP5PD and ATP5MF and ATP5MC2 and ATP5PB and ATP5PF and ATP5ME) or (ATP5MG and NSF and ATP5PD and ATP5PF and ATP5MF and ATP5MC1 and ATP5ME and ATP5PB) or (ATP5MG and NSF and ATP5MC1 and ATP5PD and ATP5PF and ATP5MF and ATP5PB and ATP5ME) or (NSF and ATP5MF and ATP5PD and ATP5PF and ATP5ME and ATP5MC3 and ATP5PB and ATP5MG) or (ATP5MG and NSF and ATP5MC1 and ATP5PD and ATP5MF and ATP5PB and ATP5PF and ATP5ME) or (ATP5MG and NSF and ATP5PD and ATP5MF and ATP5PB and ATP5PF and ATP5ME and ATP5MC3) or (NSF and ATP5PD and ATP5PF and ATP5ME and ATP5PB and ATP5MG and ATP5MC2 and ATP5MF) or (ATP5MC2 and NSF and ATP5MF and ATP5PD and ATP5ME and ATP5PB and ATP5MG and ATP5PF) or (ATP5MG and NSF and ATP5MC1 and ATP5MF and ATP5PB and ATP5PD and ATP5PF and ATP5ME) or (ATP5MC3 and NSF and ATP5PB and ATP5PD and ATP5ME and ATP5MG and ATP5PF and ATP5MF) or (ATP5MG and NSF and ATP5PD and ATP5PB and ATP5MF and ATP5PF and ATP5ME and ATP5MC3) or (ATP5MG and NSF and ATP5PD and ATP5MF and ATP5MC1 and ATP5PF and ATP5ME and ATP5PB) or (ATP5MG and ATP5MC2 and NSF and ATP5PD and ATP5MF and ATP5PB and ATP5PF and ATP5ME) or (ATP5MG and NSF and ATP5PD and ATP5MF and ATP5PF and ATP5ME and ATP5MC3 and ATP5PB) or (ATP5MC2 and NSF and ATP5PB and ATP5PD and ATP5ME and ATP5MG and ATP5MF and ATP5PF) or (ATP5MC3 and NSF and ATP5PB and ATP5PD and ATP5ME and ATP5MG and ATP5MF and ATP5PF) or (ATP5MC3 and NSF and ATP5MF and ATP5PD and ATP5ME and ATP5PB and ATP5MG and ATP5PF) or (ATP5MG and NSF and ATP5MC1 and ATP5PF and ATP5MF and ATP5PB and ATP5PD and ATP5ME) or (ATP5MG and NSF and ATP5MC1 and ATP5MF and ATP5PD and ATP5PF and ATP5ME and ATP5PB) or (NSF and ATP5MF and ATP5PF and ATP5PB and ATP5PD and ATP5ME and ATP5MC3 and ATP5MG) or (ATP5MG and NSF and ATP5MC1 and ATP5PD and ATP5PB and ATP5PF and ATP5MF and ATP5ME) or (NSF and ATP5PF and ATP5PB and ATP5PD and ATP5ME and ATP5MC3 and ATP5MG and ATP5MF) or (ATP5MG and NSF and ATP5PD and ATP5MC2 and ATP5PB and ATP5PF and ATP5MF and ATP5ME) or (ATP5MG and NSF and ATP5PD and ATP5MF and ATP5PB and ATP5PF and ATP5ME and ATP5MC3) or (ATP5MC3 and NSF and ATP5MF and ATP5PB and ATP5PD and ATP5PF and ATP5ME and ATP5MG) or (NSF and ATP5MF and ATP5PB and ATP5PF and ATP5PD and ATP5ME and ATP5MC3 and ATP5MG) or (ATP5MG and NSF and ATP5PD and ATP5MF and ATP5PB and ATP5PF and ATP5MC3 and ATP5ME) or (ATP5MC3 and ATP5MG and NSF and ATP5PD and ATP5PF and ATP5MF and ATP5ME and ATP5PB) or (ATP5MG and NSF and ATP5PD and ATP5PB and ATP5PF and ATP5MF and ATP5MC1 and ATP5ME) or (NSF and ATP5MF and ATP5PB and ATP5PD and ATP5ME and ATP5MG and ATP5PF and ATP5MC3) or (ATP5MG and NSF and ATP5MC1 and ATP5PD and ATP5PB and ATP5PF and ATP5MF and ATP5ME) or (NSF and ATP5PB and ATP5PD and ATP5PF and ATP5ME and ATP5MG and ATP5MC2 and ATP5MF) or (NSF and ATP5PD and ATP5PF and ATP5MC1 and ATP5ME and ATP5PB and ATP5MG and ATP5MF) or (NSF and ATP5PD and ATP5ME and ATP5PB and ATP5MG and ATP5MC2 and ATP5MF and ATP5PF) or (ATP5MC2 and NSF and ATP5PB and ATP5PD and ATP5ME and ATP5MG and ATP5MF and ATP5PF) or (ATP5MC3 and ATP5MG and NSF and ATP5PD and ATP5MF and ATP5PF and ATP5ME and ATP5PB) or (ATP5MG and NSF and ATP5MC1 and ATP5PB and ATP5PF and ATP5MF and ATP5PD and ATP5ME) or (ATP5MG and NSF and ATP5MC1 and ATP5PD and ATP5MF and ATP5PB and ATP5PF and ATP5ME) or (ATP5MG and NSF and ATP5PD and ATP5PB and ATP5PF and ATP5MF and ATP5MC3 and ATP5ME) or (NSF and ATP5PB and ATP5PD and ATP5ME and ATP5MG and ATP5MC2 and ATP5PF and ATP5MF) or (ATP5MG and NSF and ATP5PD and ATP5MF and ATP5MC2 and ATP5PF and ATP5ME and ATP5PB) or (NSF and ATP5MF and ATP5PB and ATP5PD and ATP5ME and ATP5MC3 and ATP5MG and ATP5PF) or (NSF and ATP5MF and ATP5PD and ATP5ME and ATP5MC3 and ATP5PB and ATP5MG and ATP5PF) or (NSF and ATP5MF and ATP5PF and ATP5PD and ATP5ME and ATP5PB and ATP5MG and ATP5MC3) or (ATP5MG and NSF and ATP5PD and ATP5PB and ATP5PF and ATP5MF and ATP5MC2 and ATP5ME) or (ATP5MC3 and NSF and ATP5PD and ATP5ME and ATP5PB and ATP5MG and ATP5MF and ATP5PF) or (ATP5MG and ATP5MC2 and NSF and ATP5PD and ATP5MF and ATP5PB and ATP5PF and ATP5ME) or (NSF and ATP5PB and ATP5PD and ATP5ME and ATP5MC3 and ATP5MG and ATP5MF and ATP5PF) or (ATP5MG and NSF and ATP5PD and ATP5MF and ATP5MC2 and ATP5PB and ATP5PF and ATP5ME) or (ATP5MC3 and ATP5MG and NSF and ATP5PD and ATP5PB and ATP5PF and ATP5MF and ATP5ME) or (ATP5MC3 and ATP5MG and NSF and ATP5PD and ATP5PF and ATP5MF and ATP5ME and ATP5PB) or (ATP5MG and NSF and ATP5PD and ATP5PB and ATP5MF and ATP5PF and ATP5MC1 and ATP5ME) or (NSF and ATP5PB and ATP5PD and ATP5PF and ATP5MC1 and ATP5ME and ATP5MG and ATP5MF) or (ATP5MC2 and NSF and ATP5PD and ATP5ME and ATP5PB and ATP5MG and ATP5MF and ATP5PF) or (ATP5MC2 and NSF and ATP5MF and ATP5PB and ATP5PD and ATP5ME and ATP5MG and ATP5PF) or (ATP5MG and NSF and ATP5PD and ATP5PB and ATP5MF and ATP5MC1 and ATP5PF and ATP5ME) or (ATP5MG and NSF and ATP5MC1 and ATP5MF and ATP5PB and ATP5PF and ATP5PD and ATP5ME) or (ATP5MC3 and ATP5MG and NSF and ATP5PD and ATP5PF and ATP5MF and ATP5PB and ATP5ME) or (NSF and ATP5PB and ATP5PD and ATP5ME and ATP5MG and ATP5MC2 and ATP5MF and ATP5PF)or (ATP5MC3 and ATP5MG and NSF and ATP5PD and ATP5PB and ATP5PF and ATP5MF and ATP5ME) or (ATP5MG and NSF and ATP5PD and ATP5MF and ATP5PF and ATP5ME and ATP5MC3 and ATP5PB) or (NSF and ATP5PB and ATP5PF and ATP5PD and ATP5MC1 and ATP5ME and ATP5MG and ATP5MF) or (ATP5MG and NSF and ATP5MC1 and ATP5PD and ATP5MF and ATP5PF and ATP5ME and ATP5PB) or (ATP5MG and NSF and ATP5PD and ATP5MF and ATP5PB and ATP5PF and ATP5MC1 and ATP5ME) or (NSF and ATP5MF and ATP5PB and ATP5PD and ATP5MC1 and ATP5ME and ATP5MG and ATP5PF) or (ATP5MG and ATP5MC2 and NSF and ATP5PD and ATP5PB and ATP5MF and ATP5PF and ATP5ME)) and (ATP5PO and ATP5MGL and DMAC2L) | -
Kidney_DNDPt13m | Kidney_atp [mitochondrion] + Kidney_dadp [cytosol] → Kidney_atp [cytosol] + Kidney_dadp [mitochondrion] | several | - | SLC25A19 | -
Kidney_4PYRDX | Kidney_h2o [cytosol] + Kidney_atp [cytosol] + Kidney_4pyrdx [cytosol] → Kidney_h [cytosol] + Kidney_adp [cytosol] + Kidney_pi [cytosol] + Kidney_4pyrdx [extracellular space] | several | - | - | -
Kidney_r0860 | Kidney_adp [cytosol] + Kidney_atp [compartment x] ⇌ Kidney_atp [cytosol] + Kidney_adp [compartment x] | several | - | - | -
Kidney_5ADTSTSTERONEGLCte | Kidney_h2o [cytosol] + Kidney_atp [cytosol] + Kidney_5adtststeroneglc [cytosol] → Kidney_h [cytosol] + Kidney_adp [cytosol] + Kidney_pi [cytosol] + Kidney_5adtststeroneglc [extracellular space] | several | - | ABCC1 | -
Kidney_EX_5adtststeroneglc(e)_[u] | Kidney_5adtststeroneglc [extracellular space] → 5adtststeroneglc [compartment u] | several | - | - | -
Kidney_EX_5adtststeroneglc(e)_[bcK] | Kidney_5adtststeroneglc [extracellular space] → Kidney_5adtststeroneglc [bcK] | several | - | - | -
Kidney_EX_5adtststeroneglc[bcK]_[bc] | Kidney_5adtststeroneglc [bcK] → 5adtststeroneglc [bc] | several | - | - | -
Kidney_EX_5adtststeroneglc(e)_[bc] | 5adtststeroneglc [bc] → Kidney_5adtststeroneglc [extracellular space] | several | - | - | -
Lung_EX_5adtststeroneglc(e)_[bc] | Lung_5adtststeroneglc [extracellular space] ⇌ 5adtststeroneglc [bc] | several | - | - | -
Kidney_DALAt2r | Kidney_h [extracellular space] + Kidney_ala_D [extracellular space] ⇌ Kidney_h [cytosol] + Kidney_ala_D [cytosol] | several | - | SLC36A1 | -
Kidney_ALADGLNexR | Kidney_ala_D [extracellular space] + Kidney_gln_L [cytosol] ⇌ Kidney_ala_D [cytosol] + Kidney_gln_L [extracellular space] | several | - | SLC7A10 and SLC3A2 | -
Kidney_ALADGLYexR | Kidney_ala_D [extracellular space] + Kidney_gly [cytosol] ⇌ Kidney_ala_D [cytosol] + Kidney_gly [extracellular space] | several | - | SLC7A10 and SLC3A2 | -
Kidney_DALAxt | Kidney_ala_D [cytosol] → Kidney_ala_D [compartment x] | several | - | - | -
Kidney_ALADGLNexR[bcK] | Kidney_gln_L [cytosol] + Kidney_ala_D [bcK] ⇌ Kidney_ala_D [cytosol] + Kidney_gln_L [bcK] | several | - | SLC7A10 and SLC3A2 | -
Kidney_ALADGLYexR[bcK] | Kidney_gly [cytosol] + Kidney_ala_D [bcK] ⇌ Kidney_ala_D [cytosol] + Kidney_gly [bcK] | several | - | SLC7A10 and SLC3A2 | -
Kidney_DALAt2r[bcK] | Kidney_h [bcK] + Kidney_ala_D [bcK] ⇌ Kidney_h [cytosol] + Kidney_ala_D [cytosol] | several | - | SLC36A1 | -
Kidney_FE2tm | Kidney_h [cytosol] + Kidney_fe2 [cytosol] → Kidney_h [mitochondrion] + Kidney_fe2 [mitochondrion] | several | - | - | -
Kidney_HMR_7758 | Kidney_h [cytosol] + Kidney_cholcoa [cytosol] ⇌ Kidney_h [mitochondrion] + Kidney_cholcoa [mitochondrion] | several | - | DBI | -
Kidney_CYOR_u10m | 2 Kidney_h [mitochondrion] + 2 Kidney_ficytC [mitochondrion] + Kidney_q10h2 [mitochondrion] → Kidney_q10 [mitochondrion] + 2 Kidney_focytC [mitochondrion] + 4 Kidney_h [compartment i] | several | - | (UQCRC1 and UQCRH and MT-CYB and UQCR10 and UQCR11 and UQCRC2 and UQCRFS1 and CYC1 and UQCRQ and UQCRB) or (UQCRC1 and UQCRH and MT-CYB and UQCR10 and UQCR11 and UQCRC2 and CYC1 and UQCRFS1 and UQCRQ and UQCRB) | -
Kidney_CYOOm3 | Kidney_o2 [mitochondrion] + 7.92 Kidney_h [mitochondrion] + 4 Kidney_focytC [mitochondrion] → 1.96 Kidney_h2o [mitochondrion] + 4 Kidney_ficytC [mitochondrion] + 0.02 Kidney_o2s [mitochondrion] + 4 Kidney_h [compartment i] | several | - | COX8A and COX7A2 and COX5B and COX4I1 and COX8C and COX7A2L and COX7C and MT-CO1 and COX7B and COX6A2 and COX6C and MT-CO2 and COX5A and COX6B2 and MT-CO3 and COX7B2 and COX7A1 and COX6B1 and COX4I2 and COX6A1 | -
Kidney_SULFOX | Kidney_h2o [cytosol] + Kidney_so3 [cytosol] + 2 Kidney_ficytC [mitochondrion] → 2 Kidney_h [cytosol] + 2 Kidney_focytC [mitochondrion] + Kidney_so4 [cytosol] | several | - | SUOX | -
Kidney_CYOOm2 | Kidney_o2 [mitochondrion] + 8 Kidney_h [mitochondrion] + 4 Kidney_focytC [mitochondrion] → 2 Kidney_h2o [mitochondrion] + 4 Kidney_ficytC [mitochondrion] + 4 Kidney_h [compartment i] | several | - | (UQCRC1 and UQCRH and MT-CYB and UQCR11 and UQCR10 and UQCRC2 and CYC1 and UQCRFS1 and UQCRQ and UQCRB and COX6A1 and COX7A2 and COX6B1 and COX7C and COX4I1 and COX7B and COX5B and COX6A2 and COX6C and COX7B2 and COX8A and COX5A and COX8C) or (UQCRC1 and UQCRH and UQCR10 and UQCR11 and MT-CYB and UQCRC2 and UQCRFS1 and CYC1 and UQCRQ and UQCRB and COX6A1 and COX7A2 and COX6B1 and COX7C and COX4I1 and COX7B and COX5B and COX6A2 and COX6C and COX7B2 and COX8A and COX5A and COX8C) | -
Kidney_HMR_3859 | 2 Kidney_ficytC [mitochondrion] + Kidney_lac_D [cytosol] → 2 Kidney_h [cytosol] + Kidney_pyr [cytosol] + 2 Kidney_focytC [mitochondrion] | several | - | LDHD or CYB5D1 | -
Kidney_GLCt2_2 | 2 Kidney_h [extracellular space] + Kidney_glc_D [extracellular space] ⇌ 2 Kidney_h [cytosol] + Kidney_glc_D [cytosol] | several | - | SLC5A1 | -
Kidney_GLCt1r | Kidney_glc_D [extracellular space] ⇌ Kidney_glc_D [cytosol] | several | - | SLC2A11 or SLC2A4 or SLC2A9 or SLC2A12 or SLC2A1 or SLC2A6 or SLC2A8 or SLC2A2 or SLC2A7 or SLC2A9 or SLC2A14 or SLC2A3 or SLC2A10 | -
Kidney_GLCt4 | Kidney_na1 [extracellular space] + Kidney_glc_D [extracellular space] ⇌ Kidney_na1 [cytosol] + Kidney_glc_D [cytosol] | several | - | SLC5A11 or SLC5A3 or SLC5A2 or SLC5A10 or SLC5A12 or SLC5A9 | -
Kidney_GLCter | Kidney_glc_D [cytosol] ⇌ Kidney_glc_D [endoplasmic reticulum] | several | - | - | -
Kidney_GLCMter[bcK] | Kidney_glc_D [endoplasmic reticulum] → Kidney_glc_D [bcK] | several | - | - | -
Kidney_HMR_8884[bcK] | 2 Kidney_na1 [bcK] + Kidney_glc_D [bcK] → 2 Kidney_na1 [cytosol] + Kidney_glc_D [cytosol] | several | - | SLC5A1 | -
Kidney_GLCt1r[bcK] | Kidney_glc_D [bcK] ⇌ Kidney_glc_D [cytosol] | several | - | SLC2A11 or SLC2A4 or SLC2A9 or SLC2A12 or SLC2A1 or SLC2A6 or SLC2A8 or SLC2A2 or SLC2A7 or SLC2A9 or SLC2A14 or SLC2A3 or SLC2A10 | -
Kidney_GLCt2_2[bcK] | 2 Kidney_h [bcK] + Kidney_glc_D [bcK] ⇌ 2 Kidney_h [cytosol] + Kidney_glc_D [cytosol] | several | - | SLC5A1 | -
Kidney_GLCt4[bcK] | Kidney_na1 [bcK] + Kidney_glc_D [bcK] ⇌ Kidney_na1 [cytosol] + Kidney_glc_D [cytosol] | several | - | SLC5A11 or SLC5A3 or SLC5A2 or SLC5A10 or SLC5A12 or SLC5A9 | -
Kidney_ASCBt4 | Kidney_na1 [extracellular space] + Kidney_ascb_L [extracellular space] ⇌ Kidney_na1 [cytosol] + Kidney_ascb_L [cytosol] | several | - | SLC23A2 or SLC23A1 or SLC23A2 or SLC23A1 | -
Kidney_ASCBt[bcK] | Kidney_ascb_L [bcK] ⇌ Kidney_ascb_L [cytosol] | several | - | - | -
Kidney_ASCBt4[bcK] | Kidney_na1 [bcK] + Kidney_ascb_L [bcK] ⇌ Kidney_na1 [cytosol] + Kidney_ascb_L [cytosol] | several | - | SLC23A2 or SLC23A1 or SLC23A2 or SLC23A1 | -
Kidney_CREATt4_2_r | 2 Kidney_na1 [extracellular space] + Kidney_creat [extracellular space] ⇌ 2 Kidney_na1 [cytosol] + Kidney_creat [cytosol] | several | - | SLC6A8 or SLC6A10P | -
Kidney_CREATtmdiffir | Kidney_creat [cytosol] → Kidney_creat [mitochondrion] | several | - | - | -
Kidney_r0942 | Kidney_creat [cytosol] ⇌ Kidney_creat [extracellular space] | several | - | SLC6A8 | -
Kidney_EX_creat(e)_[u] | Kidney_creat [extracellular space] → creat [compartment u] | several | - | - | -
Kidney_EX_creat(e)_[bcK] | Kidney_creat [extracellular space] → Kidney_creat [bcK] | several | - | - | -
Kidney_EX_creat[bcK]_[bc] | Kidney_creat [bcK] → creat [bc] | several | - | - | -
Colon_EX_creat(e)_[bc] | creat [bc] → Colon_creat [extracellular space] | several | - | - | -
Liver_EX_creat(e)_[bc] | Liver_creat [extracellular space] ⇌ creat [bc] | several | - | - | -
Gall_EX_creat(e)_[bc] | creat [bc] → Gall_creat [extracellular space] | several | - | - | -
Kidney_EX_creat(e)_[bc] | creat [bc] → Kidney_creat [extracellular space] | several | - | - | -
Muscle_EX_creat(e)_[bc] | Muscle_creat [extracellular space] ⇌ creat [bc] | several | - | - | -
Skin_EX_creat(e)_[bc] | Skin_creat [extracellular space] ⇌ creat [bc] | several | - | - | -
Retina_EX_creat(e)_[bc] | Retina_creat [extracellular space] ⇌ creat [bc] | several | - | - | -
Heart_EX_creat(e)_[bc] | Heart_creat [extracellular space] ⇌ creat [bc] | several | - | - | -
Urinarybladder_EX_creat(e)_[bc] | Urinarybladder_creat [extracellular space] ⇌ creat [bc] | several | - | - | -
Pthyroidgland_EX_creat(e)_[bc] | Pthyroidgland_creat [extracellular space] ⇌ creat [bc] | several | - | - | -
Stomach_EX_creat(e)_[bc] | Stomach_creat [extracellular space] ⇌ creat [bc] | several | - | - | -
Testis_EX_creat(e)_[bc] | Testis_creat [extracellular space] ⇌ creat [bc] | several | - | - | -
Platelet_EX_creat(e)_[bc] | Platelet_creat [extracellular space] ⇌ creat [bc] | several | - | - | -
RBC_EX_creat(e)_[bc] | RBC_creat [extracellular space] ⇌ creat [bc] | several | - | - | -
BBB_CREAT[CSF]upt | creat [bc] → creat [csf] | several | - | - | -
Brain_EX_creat(e)_[csf] | Brain_creat [extracellular space] ⇌ creat [csf] | several | - | - | -
BBB_CREAT[CSF]exp | creat [csf] → creat [bc] | several | - | - | -
Spleen_EX_creat(e)_[bc] | creat [bc] → Spleen_creat [extracellular space] | several | - | - | -
Spleen_CREATt4_2_r | 2 Spleen_na1 [extracellular space] + Spleen_creat [extracellular space] ⇌ 2 Spleen_na1 [cytosol] + Spleen_creat [cytosol] | several | - | SLC6A8 or SLC6A10P | -
Spleen_r0942 | Spleen_creat [cytosol] ⇌ Spleen_creat [extracellular space] | several | - | SLC6A8 | -
Spleen_CREATt4_2_r[bpS] | 2 Spleen_na1 [bpS] + Spleen_creat [bpS] ⇌ 2 Spleen_na1 [cytosol] + Spleen_creat [cytosol] | several | - | SLC6A8 or SLC6A10P | -
Spleen_r0942[bpS] | Spleen_creat [cytosol] ⇌ Spleen_creat [bpS] | several | - | SLC6A8 | -
Spleen_EX_creat[bpS]_[bp] | Spleen_creat [bpS] → creat [bp] | several | - | - | -
Liver_EX_creat[bpL]_[bp] | creat [bp] → Liver_creat [bpL] | several | - | - | -
Liver_r0942[bpL] | Liver_creat [cytosol] ⇌ Liver_creat [bpL] | several | - | SLC6A8 | -
Spleen_ALAtN1 | Spleen_h [cytosol] + 2 Spleen_na1 [extracellular space] + Spleen_ala_L [extracellular space] ⇌ Spleen_h [extracellular space] + 2 Spleen_na1 [cytosol] + Spleen_ala_L [cytosol] | several | - | SLC38A5 or SLC38A3 | -
Spleen_ALAPAT4te | Spleen_ala_L [extracellular space] ⇌ Spleen_ala_L [cytosol] | several | - | SLC36A4 | -
Spleen_ALAPAT4te[bpS] | Spleen_ala_L [cytosol] → Spleen_ala_L [bpS] | several | - | SLC36A4 | -
Spleen_EX_ala_L[bpS]_[bp] | Spleen_ala_L [bpS] → ala_L [bp] | several | - | - | -
Spleen_ASNtN1 | Spleen_h [cytosol] + 2 Spleen_na1 [extracellular space] + Spleen_asn_L [extracellular space] ⇌ Spleen_h [extracellular space] + 2 Spleen_na1 [cytosol] + Spleen_asn_L [cytosol] | several | - | SLC38A5 or SLC38A3 | -
Spleen_r2532 | Spleen_asn_L [extracellular space] ⇌ Spleen_asn_L [cytosol] | several | - | SLC43A1 | -
Spleen_r2532[bpS] | Spleen_asn_L [cytosol] → Spleen_asn_L [bpS] | several | - | SLC43A1 | -
Spleen_EX_asn_L[bpS]_[bp] | Spleen_asn_L [bpS] → asn_L [bp] | several | - | - | -
Spleen_GLNtN1 | Spleen_h [cytosol] + 2 Spleen_na1 [extracellular space] + Spleen_gln_L [extracellular space] ⇌ Spleen_h [extracellular space] + 2 Spleen_na1 [cytosol] + Spleen_gln_L [cytosol] | several | - | SLC38A5 or SLC38A3 | -
Spleen_r2010 | Spleen_gln_L [cytosol] + Spleen_arg_L [extracellular space] → Spleen_gln_L [extracellular space] + Spleen_arg_L [cytosol] | several | - | SLC7A9 | -
Spleen_ARGtD | Spleen_arg_L [extracellular space] ⇌ Spleen_arg_L [cytosol] | several | - | SLC7A1 or SLC7A2 or SLC7A3 | -
Spleen_ARGtD[bpS] | Spleen_arg_L [cytosol] → Spleen_arg_L [bpS] | several | - | SLC7A1 or SLC7A2 or SLC7A3 | -

Subsystem: Transport